Pantothenate and CoA biosynthesis in Methylacidiphilum fumariolicum SolV
Subsystem of KBase model GCF_000953475.1, a genome-scale metabolic model of Methylacidiphilum fumariolicum SolV. It holds 11 reactions and 9 genes.
The model file names no subsystems; reactions are grouped by the subsystem or pathway that their identifiers have in BiGG, VMH, KEGG or MetaCyc, so a group may be only a fragment of its pathway.

1. CoA:apo-[acyl-carrier-protein] pantetheinephosphotransferase, EC 2.7.8.-, 2.7.8.7
   CoA + apo-ACP <-> Adenosine 3-5-bisphosphate + ACP  (cytosol)
   Genes: MFUMSOLV_RS04585

2. ATP:pantothenate 4'-phosphotransferase, EC 2.7.1.33
   ATP + PAN <-> ADP + H+ + 4-phosphopantothenate  (cytosol)
   Genes: MFUMSOLV_RS03845

3. (R)-4'-Phosphopantothenate:L-cysteine ligase, EC 6.3.2.5
   CTP + L-Cysteine + 4-phosphopantothenate <-> PPi + CMP + 2 H+ + (R)-4'-Phosphopantothenoyl-L-cysteine  (cytosol)
   Genes: MFUMSOLV_RS11495

4. N-[(R)-4'-Phosphopantothenoyl]-L-cysteine carboxy-lyase, EC 4.1.1.36
   H+ + (R)-4'-Phosphopantothenoyl-L-cysteine -> CO2 + Phosphopantetheine  (cytosol)
   Genes: MFUMSOLV_RS11495

5. ATP:pantetheine-4'-phosphate adenylyltransferase, EC 2.7.7.3
   ATP + Phosphopantetheine <-> PPi + Dephospho-CoA  (cytosol)
   Genes: MFUMSOLV_RS09780

6. ATP:dephospho-CoA 3'-phosphotransferase, EC 2.7.1.24
   ATP + Dephospho-CoA -> ADP + CoA + H+  (cytosol)
   Genes: MFUMSOLV_RS09685

7. (R)-4'-Phosphopantothenate:L-cysteine ligase, EC 6.3.2.5, 6.3.2.51
   ATP + L-Cysteine + 4-phosphopantothenate -> PPi + AMP + 2 H+ + (R)-4'-Phosphopantothenoyl-L-cysteine  (cytosol)
   Genes: MFUMSOLV_RS11495

8. (R)-Pantoate:NADP+ 2-oxidoreductase, EC 1.1.1.169
   NADP + Pantoate <-> NADPH + H+ + 2-Dehydropantoate  (cytosol)
   Genes: MFUMSOLV_RS03675 or MFUMSOLV_RS02865

9. 5,10-Methylenetetrahydrofolate:3-methyl-2-oxobutanoate hydroxymethyltransferase, EC 2.1.2.11
   H2O + 3-Methyl-2-oxobutanoate + 5-10-Methylenetetrahydrofolate <-> Tetrahydrofolate + 2-Dehydropantoate  (cytosol)
   Genes: MFUMSOLV_RS03295

10. 2,3-Dihydroxy-3-methylbutanoate:NADP+ oxidoreductase (isomerizing), EC 1.1.1.86
   NADPH + H+ + ALCTT <-> NADP + 2,3-Dihydroxy-isovalerate  (cytosol)
   Genes: MFUMSOLV_RS03675

11. 2,3-Dihydroxy-3-methylbutanoate hydro-lyase, EC 4.2.1.9
   2,3-Dihydroxy-isovalerate -> H2O + 3-Methyl-2-oxobutanoate  (cytosol)
   Genes: MFUMSOLV_RS02080

Genes: MFUMSOLV_RS11495, MFUMSOLV_RS02080, MFUMSOLV_RS09685, MFUMSOLV_RS09780, MFUMSOLV_RS04585, MFUMSOLV_RS03845, MFUMSOLV_RS03675, MFUMSOLV_RS02865, MFUMSOLV_RS03295